One subsystem of Path2Models BMID000000142491, a genome-scale metabolic model of Streptococcus pneumoniae SPNA45: 1 reaction and 2 genes.
The model assigns no subsystems; reactions are grouped by the KEGG pathway of their KEGG reaction, so a group may be only a fragment of its pathway. Arrows are two-way because the pipeline did not curate directions.

1. 3,4-dihydroxyphenylethyleneglycol:NAD+ oxidoreductase, EC 1.1.1.1
   3,4-dihydroxyphenylethyleneglycol + NAD(+) <-> H(+) + NADH(2-) + 3,4-dihydroxymandelaldehyde  (intracellular)
   Genes: SPNA45_00195 or SPNA45_01753

Genes: SPNA45_00195, SPNA45_01753

Subsystem: Tyrosine metabolism